Alanine, aspartate and glutamate metabolism in Veillonella atypica
Subsystem of 39777.9 (emmamglass/PATHGENN), a genome-scale metabolic model of Veillonella atypica. It holds 15 reactions and 16 genes.
The model file names no subsystems; reactions are grouped by the subsystem or pathway that their identifiers have in BiGG, VMH, KEGG or MetaCyc, so a group may be only a fragment of its pathway.
Gene identifiers with a prefix, such as vat:B7L28_02070, appear to be sequence matches in KEGG and can belong to other species.

reaction | equation | compartment | EC | gene rule | PMID
rxn24177_c: 2-Oxosuccinamate amidohydrolase | 2-Oxosuccinamate + H2O <-> NH3 + Oxaloacetate | cytosol | 3.5.1.-, 3.5.1.3 | vat:B7L28_02070 | -
rxn30355_c: 2-oxoglutarate-glutamate aminotransferase | 2-Oxoglutarate + L-Aspartate <-> L-Glutamate + Oxaloacetate | cytosol | 2.6.1.1 | vat:B7L28_00630 | -
rxn32371_c: Glucosamine--Fructose-6-Phosphate Aminotransferase (Isomerizing) | L-Glutamine + D-fructose-6-phosphate <-> D-Glucosamine phosphate + L-Glutamate | cytosol | 2.6.1.16 | vat:B7L28_01650 | -
rxn27889_c: GOGAT | NADP + 2 L-Glutamate <-> NADPH + 2-Oxoglutarate + L-Glutamine + H+ | cytosol | 1.4.1.13 | vat:B7L28_08435 or dori:FH5T_11755 or vat:B7L28_08855 | -
rxn27887_c: Glutamate Dehydrogenase 2 | H2O + NADP + L-Glutamate <-> NADPH + NH3 + 2-Oxoglutarate + H+ | cytosol | 1.4.1.3, 1.4.1.4 | vat:B7L28_08435 or dori:FH5T_11755 or vat:B7L28_07915 or vat:B7L28_08855 | -
rxn31885_c: 2-Oxoglutaramate amidohydrolase | 2-Oxoglutaramate + H2O <-> NH3 + 2-Oxoglutarate | cytosol | 3.5.1.-, 3.5.1.111, 3.5.1.3 | vat:B7L28_02070 | -
rxn19827_c: L-Glutamate:NAD+ oxidoreductase (deaminating) | H2O + NAD + L-Glutamate <-> NADH + NH3 + 2-Oxoglutarate + H+ | cytosol | 1.4.1.2, 1.4.1.3, 1.4.1.4 | vat:B7L28_07915 | -
rxn30680_c: GLUN | H2O + L-Glutamine -> NH3 + L-Glutamate | cytosol | 3.5.1.2, 3.5.1.38, 6.3.5.4 | vat:B7L28_00175 or vat:B7L28_00180 or haxi:HAALTHF_04080n | -
rxn19836_c: Glutamate-Ammonia Ligase | ATP + NH3 + L-Glutamate -> ADP + Phosphate + L-Glutamine + H+ | cytosol | 6.3.1.2 | vat:B7L28_04315 | -
rxn38046_c: AS | H2O + ATP + L-Aspartate + L-Glutamine -> PPi + AMP + L-Glutamate + 2 H+ + L-Asparagine | cytosol | 6.3.5.4 | cai:Caci_5966 | -
rxn30618_c: ASNN | L-Asparagine + H2O -> NH3 + L-Aspartate | cytosol | 3.5.1.1, 3.5.1.38 | vat:B7L28_01555 | -
rxn27717_c: ARGSS | L-Aspartate + Citrulline + ATP -> L-Argininosuccinate + PPi + AMP + 2 H+ | cytosol | 6.3.4.5 | vat:B7L28_08090 | -
rxn27716_c: 2-(Nomega-L-arginino)succinate arginine-lyase (fumarate-forming) | L-Argininosuccinate <-> L-Arginine + Fumarate | cytosol | 4.3.2.1 | vat:B7L28_08085 | -
rxn00347_c: L-Aspartate ammonia-lyase | L-Aspartate <-> NH3 + Fumarate | cytosol | 3.5.1.38, 4.3.1.1 | vat:B7L28_07640 | -
rxn00504_c: (S)-1-Pyrroline-5-Carboxylate:Nadp+ Oxidoreductase | 2 H2O + NADP + 1-Pyrroline-5-carboxylate -> NADPH + L-Glutamate + H+ | cytosol | 1.5.1.12 | - | -

Genes: vat:B7L28_00175, vat:B7L28_00180, haxi:HAALTHF_04080n, vat:B7L28_08090, vat:B7L28_01650, vat:B7L28_01555, vat:B7L28_08435, dori:FH5T_11755, vat:B7L28_08855, vat:B7L28_07915, vat:B7L28_08085, vat:B7L28_02070, vat:B7L28_07640, cai:Caci_5966, vat:B7L28_04315, vat:B7L28_00630